allOutput (diCenzo-GC/S_meliloti_pSymA_swapping): Biotin metabolism
Organism: an organism or community that the file does not name
4 reactions and 4 genes.
The model file names no subsystems; reactions are grouped by the subsystem or pathway that their identifiers have in BiGG, VMH, KEGG or MetaCyc, so a group may be only a fragment of its pathway.

- PPi + Biotinyl-5-AMP <=> BIOT + H+ + ATP in the cytosol. Biotin:CoA ligase (AMP-forming) (EC 6.2.1.11, 6.3.4.10, 6.3.4.11), encoded by Annotated_BL225C.CDS.8046.
- H+ + L-Alanine + Pimeloyl-CoA => CoA + CO2 + 8-Amino-7-oxononanoate in the cytosol. 6-Carboxyhexanoyl-CoA:L-alanine C-carboxyhexanoyltransferase (EC 2.3.1.47), encoded by Annotated_BL225C.CDS.7343.
- 8-Amino-7-oxononanoate + S-Adenosyl-L-methionine <=> S-Adenosyl-4-methylthio-2-oxobutanoate + 7-8-Diaminononanoate in the cytosol. S-Adenosyl-L-methionine:8-amino-7-oxononanoate aminotransferase (EC 2.6.1.62), encoded by Annotated_BL225C.CDS.13006 or Annotated_BL225C.CDS.10624.
- Biotinyl-5-AMP => Holo-[carboxylase] + AMP in the cytosol. Biotinyl-5'-AMP:apo-[carboxylase] ligase (AMP-forming) (EC 6.3.4.10, 6.3.4.11, 6.3.4.15), encoded by Annotated_BL225C.CDS.8046.

Genes: Annotated_BL225C.CDS.8046, Annotated_BL225C.CDS.7343, Annotated_BL225C.CDS.13006, Annotated_BL225C.CDS.10624